Model Exported from COBRA Toolbox (Apolinario8/UC_projeto): Folate Metabolism
Organism: an organism or community that the file does not name
6 reactions and 5 genes.
The model file names no subsystems; reactions are grouped by the subsystem or pathway that their identifiers have in BiGG, VMH, KEGG or MetaCyc, so a group may be only a fragment of its pathway.

1. 2-Amino-4-hydroxy-6-(erythro-1,2,3-trihydroxypropyl) dihydropteridine triphosphate phosphohydrolase (alkaline optimum), EC 3.1.3.1
   2-Amino-4-hydroxy-6-(erythro-1,2,3-trihydroxypropyl)dihydropteridinetriphosphate + 3 H2O -> 2-Amino-4-hydroxy-6-(D-erythro-1,2,3-trihydroxypropyl)-7,8-dihydropteridine + H+ + 3 Phosphate  (cytoplasm)
   Genes: COBRAProtein261 [maker_Scaffold_37-snap-gene-0.50]

2. ATP:2-amino-4-hydroxy-6-hydroxymethyl-7,8-dihydropteridine 6'-pyrophosphotransferase
   2-Amino-4-hydroxy-6-hydroxymethyl-7,8-dihydropteridine + ATP -> 2-Amino-7,8-dihydro-4-hydroxy-6-(diphosphooxymethyl)pteridine + AMP  (cytoplasm)
   Genes: COBRAProtein266 [GL433872.1.18]

3. 2-Amino-4-hydroxy-6-hydroxymethyl-7,8-dihydropteridine-diphosphate:4-aminobenzoate 2-amino-4-hydroxydihydropteridine-6-methenyltransferase, EC 2.5.1.15
   2-Amino-7,8-dihydro-4-hydroxy-6-(diphosphooxymethyl)pteridine + 4-Aminobenzoate -> Dihydropteroate + H+ + Diphosphate  (cytoplasm)

4. Tetrahydrofolate:L-glutamate gamma-ligase (ADP-forming), EC 6.3.2.17
   ATP + L-Glutamate + 5,6,7,8-Tetrahydrofolate -> ADP + Phosphate + Tetrahydrofolyl-[Glu](2)  (cytoplasm)
   Genes: COBRAProtein258 [maker_Scaffold_2187-snap-gene-0.47] or COBRAProtein257 [genemark_Scaffold_89-abinit-gene-0.34]

5. Formate--tetrahydrofolate ligase
   ATP + Formate + 5,6,7,8-Tetrahydrofolate -> 10-Formyltetrahydrofolate + ADP + Phosphate  (cytoplasm)

6. Folate reductase, EC 1.5.1.3
   Folate + H+ + Nicotinamide adenine dinucleotide phosphate - reduced -> 7,8-Dihydrofolate + Nicotinamide adenine dinucleotide phosphate  (cytoplasm)
   Genes: COBRAProtein262 [maker_Scaffold_2594-augustus-gene-0.16]